filtered-Reactions.tbl (DriesClose/Validation-PaRMMoSaHN): L-tyrosine degradation III
Organism: an organism or community that the file does not name
19 reactions and 8 genes.

1. L-Tryptophan:2-oxoglutarate aminotransferase, EC 2.6.1.1, 2.6.1.57, 2.6.1.27
   2-Oxoglutarate + L-Tryptophan <=> L-Glutamate + Indolepyruvate  (cytosol)
   Genes: OCPOBL_02380 or OCPOBL_04985
   KEGG R00684; MetaNetX MNXR104947

2. 5-Hydroxy-L-tryptophan:2-oxoglutarate aminotransferase, EC 2.6.1.1, 2.6.1.57, 2.6.1.27
   2-Oxoglutarate + 5-Hydroxy-L-tryptophan <=> L-Glutamate + 5-Hydroxyindolepyruvate  (cytosol)
   Genes: OCPOBL_02380 or OCPOBL_04985
   MetaNetX MNXR107675

3. Ethanol:NAD+ oxidoreductase, EC 1.1.1.1
   NAD + Ethanol <=> H+ + NADH + Acetaldehyde  (cytosol)
   Genes: OCPOBL_06535 or OCPOBL_08295 or OCPOBL_15640
   KEGG R00754; MetaNetX MNXR95725

4. Glycerol:NAD+ oxidoreductase, EC 1.1.1.1
   NAD + Glycerol <=> H+ + NADH + D-Glyceraldehyde  (cytosol)
   Genes: OCPOBL_02805 or OCPOBL_03470 or OCPOBL_06535 or OCPOBL_08295 or OCPOBL_15640
   KEGG R01036; MetaNetX MNXR95709

5. Retinol:NAD+ oxidoreductase, EC 1.1.1.1
   NAD + Retinol <=> H+ + NADH + Retinal  (cytosol)
   Genes: OCPOBL_06535 or OCPOBL_08295 or OCPOBL_15640
   KEGG R02124; MetaNetX MNXR103439

6. Propane-1,3-diol:NAD+ 1-oxidoreductase, EC 1.1.1.1
   H+ + NADH + Propanal <=> NAD + Optal  (cytosol)
   Genes: OCPOBL_06535 or OCPOBL_08295 or OCPOBL_10960 or OCPOBL_15640
   KEGG R02377; MetaNetX MNXR95727

7. Phenylethylalcohol:NAD+ oxidoreductase, EC 1.1.1.1
   NAD + 2-phenylethanol <=> H+ + NADH + alpha-Tolualdehyde  (cytosol)
   Genes: OCPOBL_06535 or OCPOBL_08295 or OCPOBL_15640
   KEGG R02611; MetaNetX MNXR95722

8. 4-Hydroxyphenylethanol:NAD+ oxidoreductase, EC 1.1.1.1
   NAD + Tyrosol <=> H+ + NADH + 4-Hydroxyphenylacetaldehyde  (cytosol)
   Genes: OCPOBL_06535 or OCPOBL_08295 or OCPOBL_15640
   KEGG R04304; MetaNetX MNXR108795

9. rxn03282, EC 1.1.1.1
   NAD + 5beta-Cholestane-3alpha,7alpha,26-triol <=> H+ + NADH + 3alpha,7alpha-Dihydroxy-5beta-cholestan-26-al  (cytosol)
   Genes: OCPOBL_06535 or OCPOBL_08295 or OCPOBL_15640
   KEGG R04805; MetaNetX MNXR109129

10. 3,4-Dihydroxyphenylethyleneglycol:NAD+ oxidoreductase, EC 1.1.1.1
   NAD + 3,4-Dihydroxyphenylethyleneglycol <=> H+ + NADH + 3,4-Dihydroxymandelaldehyde  (cytosol)
   Genes: OCPOBL_06535 or OCPOBL_08295 or OCPOBL_15640
   KEGG R04880; MetaNetX MNXR94833

11. 3-Methylbutanol:NAD(P) oxidoreductase, EC 1.1.1.1
   NAD + Isoamyl alcohol <=> H+ + NADH + 3-Methylbutanal  (cytosol)
   Genes: OCPOBL_06535 or OCPOBL_08295 or OCPOBL_15640
   MetaNetX MNXR95720

12. 1-hydroxymethylnaphthalene:NAD+ oxidoreductase, EC 1.1.1.1
   NAD + 1-Naphthalenemethanol <=> H+ + NADH + 1-Naphthaldehyde  (cytosol)
   Genes: OCPOBL_06535 or OCPOBL_08295 or OCPOBL_15640
   KEGG R06917; MetaNetX MNXR110642

13. (2-naphthyl)methanol:NAD+ oxidoreductase, EC 1.1.1.1
   NAD + (2-Naphthyl)methanol <=> H+ + NADH + 2-Naphthaldehyde  (cytosol)
   Genes: OCPOBL_06535 or OCPOBL_08295 or OCPOBL_15640
   KEGG R06927; MetaNetX MNXR110652

14. Trichloroethanol:NAD+ oxidoreductase, EC 1.1.1.1
   H+ + NADH + Chloral hydrate => H2O + NAD + Trichloroethanol  (cytosol)
   Genes: OCPOBL_06535 or OCPOBL_08295 or OCPOBL_15640
   KEGG R07105; MetaNetX MNXR110813

15. alcophosphamide:NAD+ oxidoreductase, EC 1.1.1.1
   H+ + NADH + Aldophosphamide <=> NAD + Alcophosphamide  (cytosol)
   Genes: OCPOBL_06535 or OCPOBL_08295 or OCPOBL_15640
   KEGG R08281; MetaNetX MNXR111836

16. 2-phenyl-1,3-propanediol monocarbamate:NAD+ oxidoreductase, EC 1.1.1.1
   NAD + 2-Phenyl-1,3-propanediol monocarbamate <=> H+ + NADH + 3-Carbamoyl-2-phenylpropionaldehyde  (cytosol)
   Genes: OCPOBL_06535 or OCPOBL_08295 or OCPOBL_15640
   KEGG R08306; MetaNetX MNXR111858

17. 4-hydroxy-5-phenyltetrahydro-1,3-oxazin-2-one:NAD+ oxidoreductase, EC 1.1.1.1
   NAD + 4-Hydroxy-5-phenyltetrahydro-1,3-oxazin-2-one <=> H+ + NADH + 5-Phenyl-1,3-oxazinane-2,4-dione  (cytosol)
   Genes: OCPOBL_06535 or OCPOBL_08295 or OCPOBL_15640
   KEGG R08310; MetaNetX MNXR111862

18. trans-3-Chloro-2-propene-1-ol:NAD+ oxidoreductase, EC 1.1.1.1
   NAD + trans-3-Chloro-2-propene-1-ol <=> H+ + NADH + 3-Chloroallyl aldehyde  (cytosol)
   Genes: OCPOBL_06535 or OCPOBL_08295 or OCPOBL_15640
   KEGG R05233; MetaNetX MNXR109409

19. cis-3-Chloro-2-propene-1-ol:NAD+ oxidoreductase, EC 1.1.1.1
   NAD + cis-3-Chloro-2-propene-1-ol <=> H+ + NADH + cis-3-Chloroallyl aldehyde  (cytosol)
   Genes: OCPOBL_06535 or OCPOBL_08295 or OCPOBL_15640
   KEGG R05234; MetaNetX MNXR109410